# Cardiolipin Biosynthesis CL(14:0/i-18:0/i-20:0/25:0) (SMP0204092)

Organism: Homo sapiens
Category: Metabolic

## Description
Cardiolipin (CL) is an important component of the inner mitochondrial membrane where it constitutes about 20% of the total lipid composition. It is essential for the optimal function of numerous enzymes that are involved in mitochondrial energy metabolism (Wikipedia). Cardiolipin biosynthesis occurs mainly in the mitochondria, but there also exists an alternative synthesis route for CDP-diacylglycerol that takes place in the endoplasmic reticulum. This second route may supplement this pathway. All membrane-localized enzymes are coloured dark green in the image. First, dihydroxyacetone phosphate (or glycerone phosphate) from glycolysis is used by the cytosolic enzyme glycerol-3-phosphate dehydrogenase [NAD(+)] to synthesize sn-glycerol 3-phosphate. Second, the mitochondrial outer membrane enzyme glycerol-3-phosphate acyltransferase esterifies an acyl-group to the sn-1 position of sn-glycerol 3-phosphate to form 1-acyl-sn-glycerol 3-phosphate (lysophosphatidic acid or LPA). Third, the enzyme 1-acyl-sn-glycerol-3-phosphate acyltransferase converts LPA into phosphatidic acid (PA or 1,2-diacyl-sn-glycerol 3-phosphate) by esterifying an acyl-group to the sn-2 position of the glycerol backbone. PA is then transferred to the inner mitochondrial membrane to continue cardiolipin synthesis. Fourth, magnesium-dependent phosphatidate cytidylyltransferase catalyzes the conversion of PA into CDP-diacylglycerol. Fifth, CDP-diacylglycerol--glycerol-3-phosphate 3-phosphatidyltransferase synthesizes phosphatidylglycerophosphate (PGP). Sixth, phosphatidylglycerophosphatase and protein-tyrosine phosphatase dephosphorylates PGP to form phosphatidylglycerol (PG). Last, cardiolipin synthase catalyzes the synthesis of cardiolipin by transferring a phosphatidyl group from a second CDP-diacylglycerol to PG. It requires a divalent metal cation cofactor.

## References
PMID 16678169, PMID 21173190, PMID 22409430, PMID 16460752, PMID 24549054, PMID 7772607, PMID 14702039, PMID 17974005